Organism: Homo sapiens
Category: Metabolite Pathway / Metabolic

Description
A triglyceride (TG, triacylglycerol, TAG, or triacylglyceride) is an ester derived from glycerol and three fatty acids. Triglycerides are the main constituents of body fat in humans and other animals, as well as vegetable fat. They are also present in the blood to enable the bidirectional transference of adipose fat and blood glucose from the liver, and are a major component of human skin oils. (Wikipedia) De novo biosynthesis of triglycerides is also known as the phosphatidic acid pathway, and it is mainly associated with the liver and adipose tissue. All membrane-localized enzymes are coloured dark green in the image. First, dihydroxyacetone phosphate (or glycerone phosphate) from glycolysis is used by the cytosolic enzyme glycerol-3-phosphate dehydrogenase [NAD(+)] to synthesize sn-glycerol 3-phosphate. Second, the mitochondrial outer membrane enzyme glycerol-3-phosphate acyltransferase esterifies an acyl-group to the sn-1 position of sn-glycerol 3-phosphate to form 1-acyl-sn-glycerol 3-phosphate (lysophosphatidic acid or LPA). The next three steps are localized to the endoplasmic reticulum membrane. The enzyme 1-acyl-sn-glycerol-3-phosphate acyltransferase converts LPA into phosphatidic acid (1,2-diacyl-sn-glycerol 3-phosphate) by esterifying an acyl-group to the sn-2 position of the glycerol backbone. Next, magnesium-dependent phosphatidate phosphatase catalyzes the conversion of phosphatidic acid into diacylglycerol. Last, the enzyme diacylglycerol O-acyltransferase synthesizes triacylglycerol from diacylglycerol and a fatty acyl-CoA.

Reactions and transport
1. NADH + Dihydroxyacetone phosphate + Hydrogen Ion => NAD + Glycerol 3-phosphate; catalyst: Glycerol-3-phosphate dehydrogenase [NAD(+)], cytoplasmic (GPD1)
2. Tetradecanoyl-CoA + Glycerol 3-phosphate => Coenzyme A + LPA(14:0/0:0); catalyst: Glycerol-3-phosphate acyltransferase 1, mitochondrial (GPAM)
3. Docosahexaenoyl-CoA + LPA(14:0/0:0) => Coenzyme A + PA(14:0/22:6(4Z,7Z,10Z,13Z,16Z,19Z)); catalyst: 1-acyl-sn-glycerol-3-phosphate acyltransferase alpha (AGPAT1)
4. Water + PA(14:0/22:6(4Z,7Z,10Z,13Z,16Z,19Z)) => DG(14:0/22:6(4Z,7Z,10Z,13Z,16Z,19Z)/0:0) + Phosphate; catalyst: Phosphatidate phosphatase LPIN1 (LPIN1)
5. Palmityl-CoA + DG(14:0/22:6(4Z,7Z,10Z,13Z,16Z,19Z)/0:0) => Coenzyme A + TG(14:0/22:6(4Z,7Z,10Z,13Z,16Z,19Z)/16:0); catalyst: Diacylglycerol O-acyltransferase 1 (DGAT1)

Linked pathways
Glycolysis via Dihydroxyacetone phosphate

Proteins
Glycerol-3-phosphate acyltransferase 1, mitochondrial (GPAM, Q9HCL2); Glycerol-3-phosphate dehydrogenase [NAD(+)], cytoplasmic (GPD1, P21695); 1-acyl-sn-glycerol-3-phosphate acyltransferase alpha (AGPAT1, Q99943); Diacylglycerol O-acyltransferase 1 (DGAT1, O75907); Phosphatidate phosphatase LPIN1 (LPIN1, Q14693)

Metabolites
Coenzyme A; DG(14:0/22:6(4Z,7Z,10Z,13Z,16Z,19Z)/0:0); Dihydroxyacetone phosphate; Docosahexaenoyl-CoA; Glycerol 3-phosphate; Hydrogen Ion; LPA(14:0/0:0); NAD; NADH; PA(14:0/22:6(4Z,7Z,10Z,13Z,16Z,19Z)); Palmityl-CoA; Phosphate; TG(14:0/22:6(4Z,7Z,10Z,13Z,16Z,19Z)/16:0); Tetradecanoyl-CoA; Water

References
PMID 18238778, PMID 21873652, PMID 16214399, PMID 8944226, PMID 24549054, PMID 7772607, PMID 14702039, PMID 17974005

Pathway: De Novo Triacylglycerol Biosynthesis TG(14:0/22:6(4Z,7Z,10Z,13Z,16Z,19Z)/16:0) (SMP0016898, PW017773)